Leifsonia_xyli_subsp._xyli_str._CTCB07_SEED_model (yw595/SEED): Tryptophan synthesis
Organism: Leifsonia xyli subsp. xyli str. CTCB07
8 reactions and 7 genes.

reaction | equation | compartment | EC | gene rule | PMID
rxn02507: 1-(2-Carboxyphenylamino)-1-deoxy-D-ribulose-5-phosphate | H+ + 1-(2-carboxyphenylamino)-1-deoxyribulose 5-phosphate → H2O + CO2 + Indoleglycerol phosphate | cytosol | 4.1.1.48 | peg.496 | -
rxn01964: L-Serine hydro-lyase (adding indoleglycerol-phosphate) | L-Serine + Indoleglycerol phosphate ⇌ H2O + L-Tryptophan + Glyceraldehyde3-phosphate | cytosol | 4.2.1.20 | peg.497 and peg.498 | -
rxn00474: L-Serine hydro-lyase (adding indoleglycerol-phosphate) | L-Serine + indol ⇌ H2O + L-Tryptophan | cytosol | 4.2.1.122, 4.2.1.20 | peg.497 and peg.498 | -
rxn01682: (1S,2R)-1-C-(indol-3-yl)glycerol 3-phosphate | Indoleglycerol phosphate ⇌ Glyceraldehyde3-phosphate + indol | cytosol | 4.2.1.20 | peg.497 and peg.498 | -
rxn00727: Chorismate pyruvate-lyase (amino-accepting) | L-Glutamine + Chorismate → Pyruvate + L-Glutamate + H+ + Anthranilate | cytosol | 4.1.3.27 | peg.1151 and peg.493 | -
rxn00791: N-(5-Phospho-D-ribosyl)anthranilate:pyrophosphate | Anthranilate + PRPP → PPi + N-5-phosphoribosyl-anthranilate | cytosol | 2.4.2.18 | peg.349 | -
rxn03175: N-(5'-Phospho-D-ribosylformimino)-5-amino-1- | phosphoribosylformiminoaicar-phosphate ⇌ phosphoribulosylformimino-AICAR-phosphate | cytosol | 5.3.1.16 | peg.619 | -
rxn00726: Chorismate pyruvate-lyase (amino-accepting) | NH3 + Chorismate → H2O + Pyruvate + H+ + Anthranilate | cytosol | 4.1.3.27 | peg.1151 and peg.493 | -